Biosynthesis of secondary metabolites - Qipengyuania xiapuensis (part 1 of 2)
KEGG pathway qxi01110
Organism: Qipengyuania xiapuensis (Prokaryotes > Bacteria > Alphaproteobacteria > Qipengyuania)
Projected from a reference pathway through KEGG orthologs, so not all of it need apply to this organism.
Only part of this genome's gene assignments is listed here.
Class: Pathway map

Histidine biosynthesis, PRPP => histidine (module M00026, complete in this genome)
1) 5-Phospho-alpha-D-ribose 1-diphosphate <=> 1-(5-Phospho-D-ribosyl)-ATP. 1-(5-Phospho-D-ribosyl)-ATP + Diphosphate <=> ATP + 5-Phospho-alpha-D-ribose 1-diphosphate (R01071, EC 2.4.2.17). Catalysed by ATP phosphoribosyltransferase: hisG (K3162_04370).
2) 1-(5-Phospho-D-ribosyl)-ATP <=> Phosphoribosyl-AMP. Reaction R04035.
3) Phosphoribosyl-AMP <=> 5-(5-Phospho-D-ribosylaminoformimino)-1-(5-phosphoribosyl)-imidazole-4-carboxamide. Phosphoribosyl-AMP + H2O <=> 5-(5-Phospho-D-ribosylaminoformimino)-1-(5-phosphoribosyl)-imidazole-4-carboxamide (R04037, EC 3.5.4.19). Catalysed by phosphoribosyl-AMP cyclohydrolase: hisI (K3162_01780).
4) 5-(5-Phospho-D-ribosylaminoformimino)-1-(5-phosphoribosyl)-imidazole-4-carboxamide <=> N-(5'-Phospho-D-1'-ribulosylformimino)-5-amino-1-(5''-phospho-D-ribosyl)-4-imidazolecarboxamide (R04640, EC 5.3.1.16). Catalysed by phosphoribosylformimino-5-aminoimidazole carboxamide ribotide isomerase: hisA (K3162_10310).
5) N-(5'-Phospho-D-1'-ribulosylformimino)-5-amino-1-(5''-phospho-D-ribosyl)-4-imidazolecarboxamide <=> D-erythro-1-(Imidazol-4-yl)glycerol 3-phosphate. N-(5'-Phospho-D-1'-ribulosylformimino)-5-amino-1-(5''-phospho-D-ribosyl)-4-imidazolecarboxamide + L-Glutamine <=> D-erythro-1-(Imidazol-4-yl)glycerol 3-phosphate + 1-(5'-Phosphoribosyl)-5-amino-4-imidazolecarboxamide + L-Glutamate (R04558, EC 4.3.2.10). Catalysed by imidazole glycerol-phosphate synthase subunit HisF: hisF (K3162_10315); imidazole glycerol-phosphate synthase subunit HisH: hisH (K3162_10305).
6) D-erythro-1-(Imidazol-4-yl)glycerol 3-phosphate <=> 3-(Imidazol-4-yl)-2-oxopropyl phosphate. D-erythro-1-(Imidazol-4-yl)glycerol 3-phosphate <=> 3-(Imidazol-4-yl)-2-oxopropyl phosphate + H2O (R03457, EC 4.2.1.19). Catalysed by imidazoleglycerol-phosphate dehydratase: hisB (K3162_10300).
7) 3-(Imidazol-4-yl)-2-oxopropyl phosphate <=> L-Histidinol phosphate. L-Histidinol phosphate + 2-Oxoglutarate <=> 3-(Imidazol-4-yl)-2-oxopropyl phosphate + L-Glutamate (R03243, EC 2.6.1.9). Catalysed by histidinol-phosphate aminotransferase: hisC (K3162_07555).
8) L-Histidinol phosphate <=> L-Histidinol. L-Histidinol phosphate + H2O <=> L-Histidinol + Orthophosphate (R03013, EC 3.1.3.15). Catalysed by histidinol-phosphatase: hisN (K3162_09035).
9) L-Histidinol <=> L-Histidinal. L-Histidinol + NAD+ <=> L-Histidinal + NADH + H+ (R03012, EC 1.1.1.23). Catalysed by histidinol dehydrogenase: hisD (K3162_04375).
10) L-Histidinal <=> L-Histidine. L-Histidinal + H2O + NAD+ <=> L-Histidine + NADH + H+ (R01163, EC 1.1.1.23). Catalysed by histidinol dehydrogenase: hisD.

Valine/isoleucine biosynthesis, pyruvate => valine / 2-oxobutanoate => isoleucine (module M00019, complete in this genome)
1) Pyruvate <=> (S)-2-Acetolactate. (S)-2-Acetolactate + CO2 <=> 2 Pyruvate (R00226, EC 2.2.1.6). Catalysed by acetolactate synthase I/II/III large subunit: ilvB (K3162_00085); acetolactate synthase I/III small subunit: ilvN (K3162_00075).
2) (S)-2-Acetolactate <=> 3-Hydroxy-3-methyl-2-oxobutanoic acid (R05071, EC 1.1.1.86). Catalysed by ketol-acid reductoisomerase: ilvC (K3162_00070).
3) 3-Hydroxy-3-methyl-2-oxobutanoic acid <=> (R)-2,3-Dihydroxy-3-methylbutanoate. (R)-2,3-Dihydroxy-3-methylbutanoate + NADP+ <=> 3-Hydroxy-3-methyl-2-oxobutanoic acid + NADPH + H+ (R04440, EC 1.1.1.86). Catalysed by ketol-acid reductoisomerase: ilvC.
  Alternative to steps 2-3: (S)-2-Acetolactate => (R)-2,3-Dihydroxy-3-methylbutanoate. (R)-2,3-Dihydroxy-3-methylbutanoate + NADP+ <=> (S)-2-Acetolactate + NADPH + H+ (R04439, EC 1.1.1.86). Catalysed by ketol-acid reductoisomerase: ilvC.
4) (R)-2,3-Dihydroxy-3-methylbutanoate <=> 3-Methyl-2-oxobutanoic acid. (R)-2,3-Dihydroxy-3-methylbutanoate <=> 3-Methyl-2-oxobutanoic acid + H2O (R04441, EC 4.2.1.9). Catalysed by dihydroxy-acid dehydratase: ilvD (K3162_00880).
5) 3-Methyl-2-oxobutanoic acid <=> L-Valine. Reaction R01214.
6) New starting compound: 2-Oxobutanoate <=> (S)-2-Aceto-2-hydroxybutanoate. Pyruvate + 2-Oxobutanoate <=> (S)-2-Aceto-2-hydroxybutanoate + CO2 (R08648, EC 2.2.1.6). Catalysed by acetolactate synthase I/II/III large subunit: ilvB; acetolactate synthase I/III small subunit: ilvN.
7) (S)-2-Aceto-2-hydroxybutanoate <=> (R)-3-Hydroxy-3-methyl-2-oxopentanoate (R05069, EC 1.1.1.86). Catalysed by ketol-acid reductoisomerase: ilvC.
8) (R)-3-Hydroxy-3-methyl-2-oxopentanoate <=> (R)-2,3-Dihydroxy-3-methylpentanoate. (R)-2,3-Dihydroxy-3-methylpentanoate + NADP+ <=> (R)-3-Hydroxy-3-methyl-2-oxopentanoate + NADPH + H+ (R05068, EC 1.1.1.86). Catalysed by ketol-acid reductoisomerase: ilvC.
9) (R)-2,3-Dihydroxy-3-methylpentanoate <=> (S)-3-Methyl-2-oxopentanoic acid. (R)-2,3-Dihydroxy-3-methylpentanoate <=> (S)-3-Methyl-2-oxopentanoic acid + H2O (R05070, EC 4.2.1.9). Catalysed by dihydroxy-acid dehydratase: ilvD.
10) (S)-3-Methyl-2-oxopentanoic acid <=> L-Isoleucine. Reaction R02199.

Shikimate pathway, phosphoenolpyruvate + erythrose-4P => chorismate (module M00022, complete in this genome)
1) Phosphoenolpyruvate + D-Erythrose 4-phosphate <=> 2-Dehydro-3-deoxy-D-arabino-heptonate 7-phosphate. Reaction R01826.
2) 2-Dehydro-3-deoxy-D-arabino-heptonate 7-phosphate <=> 3-Dehydroquinate. 2-Dehydro-3-deoxy-D-arabino-heptonate 7-phosphate <=> 3-Dehydroquinate + Orthophosphate (R03083, EC 4.2.3.4). Catalysed by 3-dehydroquinate synthase: aroB (K3162_03000).
3) 3-Dehydroquinate <=> 3-Dehydroshikimate. Reaction R03084.
4) 3-Dehydroshikimate <=> Shikimate. Shikimate + NADP+ <=> 3-Dehydroshikimate + NADPH + H+ (R02413, EC 1.1.1.25). Catalysed by shikimate dehydrogenase: aroE (K3162_08390).
5) Shikimate <=> Shikimate 3-phosphate. Reaction R02412.
6) Shikimate 3-phosphate <=> 5-O-(1-Carboxyvinyl)-3-phosphoshikimate. Phosphoenolpyruvate + Shikimate 3-phosphate <=> Orthophosphate + 5-O-(1-Carboxyvinyl)-3-phosphoshikimate (R03460, EC 2.5.1.19). Catalysed by 3-phosphoshikimate 1-carboxyvinyltransferase: aroA (K3162_00320).
7) 5-O-(1-Carboxyvinyl)-3-phosphoshikimate <=> Chorismate. 5-O-(1-Carboxyvinyl)-3-phosphoshikimate <=> Chorismate + Orthophosphate (R01714, EC 4.2.3.5). Catalysed by chorismate synthase: aroC (K3162_09885).

Tryptophan biosynthesis, chorismate => tryptophan (module M00023, complete in this genome)
1) Chorismate <=> Anthranilate. Chorismate + Ammonia <=> Anthranilate + Pyruvate + H2O (R00985, EC 4.1.3.27). Catalysed by anthranilate synthase component I: trpE (K3162_01225). Alternatively: Chorismate + L-Glutamine <=> Anthranilate + Pyruvate + L-Glutamate (R00986, EC 4.1.3.27). Catalysed by anthranilate synthase component I: trpE.
2) Anthranilate <=> N-(5-Phospho-D-ribosyl)anthranilate. Reaction R01073.
3) N-(5-Phospho-D-ribosyl)anthranilate <=> 1-(2-Carboxyphenylamino)-1-deoxy-D-ribulose 5-phosphate. Reaction R03509.
4) 1-(2-Carboxyphenylamino)-1-deoxy-D-ribulose 5-phosphate <=> Indoleglycerol phosphate. 1-(2-Carboxyphenylamino)-1-deoxy-D-ribulose 5-phosphate <=> Indoleglycerol phosphate + CO2 + H2O (R03508, EC 4.1.1.48). Catalysed by indole-3-glycerol phosphate synthase: trpC (K3162_01195).
5) Indoleglycerol phosphate <=> L-Tryptophan. L-Serine + Indoleglycerol phosphate <=> L-Tryptophan + D-Glyceraldehyde 3-phosphate + H2O (R02722, EC 4.2.1.20). Catalysed by tryptophan synthase alpha chain: trpA (K3162_02095).

Glyoxylate cycle (module M00012, complete in this genome)
1) Acetyl-CoA + Oxaloacetate <=> Citrate. Reaction R00351.
2) Citrate <=> cis-Aconitate. Citrate <=> cis-Aconitate + H2O (R01325, EC 4.2.1.3). Catalysed by aconitate hydratase A / 2-methylisocitrate dehydratase: acnA (K3162_09925).
3) cis-Aconitate <=> Isocitrate. Isocitrate <=> cis-Aconitate + H2O (R01900, EC 4.2.1.3). Catalysed by aconitate hydratase A / 2-methylisocitrate dehydratase: acnA.
4) Isocitrate <=> Glyoxylate. Reaction R00479.
5) Acetyl-CoA + Glyoxylate <=> (S)-Malate. (S)-Malate + CoA <=> Acetyl-CoA + H2O + Glyoxylate (R00472, EC 2.3.3.9). Catalysed by malate synthase: K3162_12105.
6) (S)-Malate <=> Oxaloacetate. (S)-Malate + NAD+ <=> Oxaloacetate + NADH + H+ (R00342, EC 1.1.1.37). Catalysed by malate dehydrogenase: mdh (K3162_02535).

Leucine biosynthesis, 2-oxoisovalerate => 2-oxoisocaproate (module M00432, complete in this genome)
1) 3-Methyl-2-oxobutanoic acid + Acetyl-CoA <=> alpha-Isopropylmalate. alpha-Isopropylmalate + CoA <=> Acetyl-CoA + 3-Methyl-2-oxobutanoic acid + H2O (R01213, EC 2.3.3.13). Catalysed by 2-isopropylmalate synthase: leuA (K3162_00050).
2) alpha-Isopropylmalate <=> (2R,3S)-3-Isopropylmalate. alpha-Isopropylmalate <=> 2-Isopropylmaleate + H2O (R03968, EC 4.2.1.33). Catalysed by 3-isopropylmalate/(R)-2-methylmalate dehydratase large subunit: leuC (K3162_05365); 3-isopropylmalate/(R)-2-methylmalate dehydratase small subunit: leuD (K3162_05375). Then: (2R,3S)-3-Isopropylmalate <=> 2-Isopropylmaleate + H2O (R04001, EC 4.2.1.33). Catalysed by 3-isopropylmalate/(R)-2-methylmalate dehydratase large subunit: leuC; 3-isopropylmalate/(R)-2-methylmalate dehydratase small subunit: leuD.
3) (2R,3S)-3-Isopropylmalate => 4-Methyl-2-oxopentanoate. (2R,3S)-3-Isopropylmalate + NAD+ <=> (2S)-2-Isopropyl-3-oxosuccinate + NADH + H+ (R04426, EC 1.1.1.85). Catalysed by 3-isopropylmalate dehydrogenase: leuB (K3162_12805). Then: 4-Methyl-2-oxopentanoate + CO2 <=> (2S)-2-Isopropyl-3-oxosuccinate (R01652). Non-enzymatic.

dTDP-L-Rha biosynthesis, Glc-1P => dTDP-L-Rha (module M00793, complete in this genome)
1) D-Glucose 1-phosphate <=> dTDP-glucose. dTTP + D-Glucose 1-phosphate <=> Diphosphate + dTDP-glucose (R02328, EC 2.7.7.24). Catalysed by glucose-1-phosphate thymidylyltransferase: rfbA (K3162_02205).
2) dTDP-glucose <=> dTDP-4-oxo-6-deoxy-D-glucose. dTDP-glucose <=> dTDP-4-oxo-6-deoxy-D-glucose + H2O (R06513, EC 4.2.1.46). Catalysed by dTDP-glucose 4,6-dehydratase: rfbB (K3162_02215).
3) dTDP-4-oxo-6-deoxy-D-glucose <=> dTDP-4-dehydro-beta-L-rhamnose (R06514, EC 5.1.3.13). Catalysed by dTDP-4-dehydrorhamnose 3,5-epimerase: rfbC (K3162_02220).
4) dTDP-4-dehydro-beta-L-rhamnose <=> dTDP-L-rhamnose. dTDP-L-rhamnose + NADP+ <=> dTDP-4-dehydro-beta-L-rhamnose + NADPH + H+ (R02777, EC 1.1.1.133). Catalysed by dTDP-4-dehydrorhamnose reductase: rfbD (K3162_02210).

Zeaxanthin biosynthesis, lycopene => beta-carotene => zeaxanthin (module M01045, complete in this genome)
1) Lycopene <=> gamma-Carotene (R05341, EC 5.5.1.19). Catalysed by lycopene beta-cyclase: crtY (K3162_10760).
2) gamma-Carotene <=> beta-Carotene (R03824, EC 5.5.1.19). Catalysed by lycopene beta-cyclase: crtY.
3) beta-Carotene <=> beta-Cryptoxanthin. Reaction R07558.
4) beta-Cryptoxanthin <=> Zeaxanthin. Reaction R07559.

Heme biosynthesis, plants and bacteria, glutamate => heme (module M00121, partly present)
1) L-Glutamate <=> L-Glutamyl-tRNA(Glu). tRNA(Glu) + L-Glutamate + ATP <=> L-Glutamyl-tRNA(Glu) + Diphosphate + AMP (R05578, EC 6.1.1.17). Catalysed by glutamyl-tRNA synthetase: gltX (K3162_01175), gltX (K3162_09795).
2) L-Glutamyl-tRNA(Glu) <=> (S)-4-Amino-5-oxopentanoate. Reaction R04109.
3) (S)-4-Amino-5-oxopentanoate <=> 5-Aminolevulinate. Reaction R02272.
4) 5-Aminolevulinate <=> Porphobilinogen. 2 5-Aminolevulinate <=> Porphobilinogen + 2 H2O (R00036, EC 4.2.1.24). Catalysed by porphobilinogen synthase: hemB (K3162_08515).
5) Porphobilinogen <=> Hydroxymethylbilane. 4 Porphobilinogen + H2O <=> Hydroxymethylbilane + 4 Ammonia (R00084, EC 2.5.1.61). Catalysed by hydroxymethylbilane synthase: hemC (K3162_11890).
6) Hydroxymethylbilane <=> Uroporphyrinogen III. Reaction R03165.
7) Uroporphyrinogen III <=> Coproporphyrinogen III. Uroporphyrinogen III <=> Coproporphyrinogen III + 4 CO2 (R03197, EC 4.1.1.37). Catalysed by uroporphyrinogen decarboxylase: hemE (K3162_08400).
8) Coproporphyrinogen III <=> Protoporphyrinogen IX. Coproporphyrinogen III + Oxygen <=> Protoporphyrinogen IX + 2 CO2 + 2 H2O (R03220, EC 1.3.3.3). Catalysed by coproporphyrinogen III oxidase: hemF (K3162_10410). Alternatively: Coproporphyrinogen III + 2 S-Adenosyl-L-methionine <=> Protoporphyrinogen IX + 2 CO2 + 2 L-Methionine + 2 5'-Deoxyadenosine (R06895, EC 1.3.98.3). Catalysed by oxygen-independent coproporphyrinogen III oxidase: hemN (K3162_03330).
9) Protoporphyrinogen IX => Protoporphyrin. Reaction R03222 or R09489 or R12605.
10) Protoporphyrin <=> Heme. Protoporphyrin + Fe2+ <=> Heme + 2 H+ (R00310, EC 4.98.1.1). Catalysed by protoporphyrin/coproporphyrin ferrochelatase: hemH (K3162_06350).

Lysine biosynthesis, DAP aminotransferase pathway, aspartate => lysine (module M00527, partly present)
1) L-Aspartate <=> 4-Phospho-L-aspartate. Reaction R00480.
2) 4-Phospho-L-aspartate <=> L-Aspartate 4-semialdehyde. Reaction R02291.
3) L-Aspartate 4-semialdehyde <=> (2S,4S)-4-Hydroxy-2,3,4,5-tetrahydrodipicolinate. L-Aspartate 4-semialdehyde + Pyruvate <=> (2S,4S)-4-Hydroxy-2,3,4,5-tetrahydrodipicolinate + H2O (R10147, EC 4.3.3.7). Catalysed by 4-hydroxy-tetrahydrodipicolinate synthase: dapA (K3162_02340).
4) (2S,4S)-4-Hydroxy-2,3,4,5-tetrahydrodipicolinate <=> 2,3,4,5-Tetrahydrodipicolinate. 2,3,4,5-Tetrahydrodipicolinate + NAD+ + H2O <=> (2S,4S)-4-Hydroxy-2,3,4,5-tetrahydrodipicolinate + NADH + H+ (R04198, EC 1.17.1.8). Catalysed by 4-hydroxy-tetrahydrodipicolinate reductase: dapB (K3162_06420). Alternatively: 2,3,4,5-Tetrahydrodipicolinate + NADP+ + H2O <=> (2S,4S)-4-Hydroxy-2,3,4,5-tetrahydrodipicolinate + NADPH + H+ (R04199, EC 1.17.1.8). Catalysed by 4-hydroxy-tetrahydrodipicolinate reductase: dapB.
5) 2,3,4,5-Tetrahydrodipicolinate <=> LL-2,6-Diaminoheptanedioate. Reaction R07613.
6) LL-2,6-Diaminoheptanedioate <=> meso-2,6-Diaminoheptanedioate (R02735, EC 5.1.1.7). Catalysed by diaminopimelate epimerase: dapF (K3162_03505).
7) meso-2,6-Diaminoheptanedioate <=> L-Lysine. meso-2,6-Diaminoheptanedioate <=> L-Lysine + CO2 (R00451, EC 4.1.1.20). Catalysed by diaminopimelate decarboxylase: lysA (K3162_04910).

C5 isoprenoid biosynthesis, non-mevalonate pathway (module M00096, partly present)
1) D-Glyceraldehyde 3-phosphate + Pyruvate <=> 1-Deoxy-D-xylulose 5-phosphate. Pyruvate + D-Glyceraldehyde 3-phosphate <=> 1-Deoxy-D-xylulose 5-phosphate + CO2 (R05636, EC 2.2.1.7). Catalysed by 1-deoxy-D-xylulose-5-phosphate synthase: dxs (K3162_07930).
2) 1-Deoxy-D-xylulose 5-phosphate <=> 2-C-Methyl-D-erythritol 4-phosphate. 2-C-Methyl-D-erythritol 4-phosphate + NADP+ <=> 1-Deoxy-D-xylulose 5-phosphate + NADPH + H+ (R05688, EC 1.1.1.267). Catalysed by 1-deoxy-D-xylulose-5-phosphate reductoisomerase: dxr (K3162_03620).
3) 2-C-Methyl-D-erythritol 4-phosphate <=> 4-(Cytidine 5'-diphospho)-2-C-methyl-D-erythritol. Reaction R05633.
4) 4-(Cytidine 5'-diphospho)-2-C-methyl-D-erythritol <=> 2-Phospho-4-(cytidine 5'-diphospho)-2-C-methyl-D-erythritol. Reaction R05634.
5) 2-Phospho-4-(cytidine 5'-diphospho)-2-C-methyl-D-erythritol <=> 2-C-Methyl-D-erythritol 2,4-cyclodiphosphate. Reaction R05637.
6) 2-C-Methyl-D-erythritol 2,4-cyclodiphosphate <=> 1-Hydroxy-2-methyl-2-butenyl 4-diphosphate. 2-C-Methyl-D-erythritol 2,4-cyclodiphosphate + 2 Reduced ferredoxin <=> 1-Hydroxy-2-methyl-2-butenyl 4-diphosphate + H2O + 2 Oxidized ferredoxin (R08689, EC 1.17.7.1). Catalysed by (E)-4-hydroxy-3-methylbut-2-enyl-diphosphate synthase: ispG (K3162_09965). Alternatively: 1-Hydroxy-2-methyl-2-butenyl 4-diphosphate + H2O + Oxidized flavodoxin <=> 2-C-Methyl-D-erythritol 2,4-cyclodiphosphate + Reduced flavodoxin (R10859, EC 1.17.7.3). Catalysed by (E)-4-hydroxy-3-methylbut-2-enyl-diphosphate synthase: ispG.
7) 1-Hydroxy-2-methyl-2-butenyl 4-diphosphate <=> Isopentenyl diphosphate. 1-Hydroxy-2-methyl-2-butenyl 4-diphosphate + 2 Reduced ferredoxin + 2 H+ <=> Isopentenyl diphosphate + 2 Oxidized ferredoxin + H2O (R05884, EC 1.17.7.4). Catalysed by 4-hydroxy-3-methylbut-2-en-1-yl diphosphate reductase: ispH (K3162_11430).
8) Isopentenyl diphosphate <=> Dimethylallyl diphosphate. Reaction R01123.

Ornithine-ammonia cycle (module M00978, partly present)
1) Ammonia <=> L-Glutamine. ATP + L-Glutamate + Ammonia <=> ADP + Orthophosphate + L-Glutamine (R00253, EC 6.3.1.2). Catalysed by glutamine synthetase: glnA (K3162_11540).
2) L-Glutamine <=> Carbamoyl phosphate. 2 ATP + L-Glutamine + HCO3- + H2O <=> 2 ADP + Orthophosphate + L-Glutamate + Carbamoyl phosphate (R00575, EC 6.3.5.5). Catalysed by carbamoyl-phosphate synthase large subunit: carB (K3162_02005); carbamoyl-phosphate synthase small subunit: carA (K3162_02015).
3) Carbamoyl phosphate <=> L-Citrulline. Carbamoyl phosphate + L-Ornithine <=> Orthophosphate + L-Citrulline (R01398, EC 2.1.3.3). Catalysed by ornithine carbamoyltransferase: argF (K3162_09160).
4) L-Citrulline <=> N-(L-Arginino)succinate. Reaction R01954.
5) N-(L-Arginino)succinate <=> L-Arginine. N-(L-Arginino)succinate <=> Fumarate + L-Arginine (R01086, EC 4.3.2.1). Catalysed by argininosuccinate lyase: argH (K3162_04900).
6) L-Arginine <=> CO2 + Ammonia. Reaction R13308.

Further reactions
  15-cis-Phytoene <=> all-trans-Phytofluene. 15-cis-Phytoene + Acceptor <=> all-trans-Phytofluene + Reduced acceptor (R09692, EC 1.3.99.28, 1.3.99.29, 1.3.99.31). Catalysed by phytoene desaturase: K3162_10755.
  all-trans-Phytofluene <=> all-trans-zeta-Carotene. all-trans-Phytofluene + Acceptor <=> all-trans-zeta-Carotene + Reduced acceptor (R04787, EC 1.3.99.28, 1.3.99.29, 1.3.99.31). Catalysed by phytoene desaturase: K3162_10755.
  all-trans-zeta-Carotene <=> all-trans-Neurosporene. all-trans-zeta-Carotene + Reduced acceptor + Oxygen <=> all-trans-Neurosporene + 2 H2O + Acceptor (R04798, EC 1.3.99.26, 1.3.99.28, 1.3.99.31). Catalysed by phytoene desaturase: K3162_10755.
  all-trans-Neurosporene <=> Lycopene. all-trans-Neurosporene + Reduced acceptor + Oxygen <=> Lycopene + Acceptor + 2 H2O (R04800, EC 1.3.99.26, 1.3.99.31). Catalysed by phytoene desaturase: K3162_10755.
  Glycine <=> Ammonia. Glycine + Tetrahydrofolate + NAD+ <=> 5,10-Methylenetetrahydrofolate + Ammonia + CO2 + NADH + H+ (R01221, EC 1.4.1.27). Catalysed by glycine cleavage system P protein (glycine dehydrogenase) subunit 1: gcvPA (K3162_10615); dihydrolipoyl dehydrogenase: lpdA (K3162_01515), lpdA (K3162_02555); glycine cleavage system T protein (aminomethyltransferase): gcvT (K3162_10600); glycine cleavage system H protein: gcvH (K3162_10605).
  GTP <=> 2,5-Diamino-6-(5-phospho-D-ribosylamino)pyrimidin-4(3H)-one. GTP + 4 H2O <=> Formate + 2,5-Diamino-6-(5-phospho-D-ribosylamino)pyrimidin-4(3H)-one + 2 Orthophosphate (R00425, EC 3.5.4.25). Catalysed by GTP cyclohydrolase II: ribA (K3162_07025); 3,4-dihydroxy 2-butanone 4-phosphate synthase / GTP cyclohydrolase II: ribB (K3162_01940).
  2,5-Diamino-6-(5-phospho-D-ribosylamino)pyrimidin-4(3H)-one <=> 5-Amino-6-(5'-phosphoribosylamino)uracil. 2,5-Diamino-6-(5-phospho-D-ribosylamino)pyrimidin-4(3H)-one + H2O <=> 5-Amino-6-(5'-phosphoribosylamino)uracil + Ammonia (R03459, EC 3.5.4.26). Catalysed by diaminohydroxyphosphoribosylaminopyrimidine deaminase / 5-amino-6-(5-phosphoribosylamino)uracil reductase: ribD (K3162_11170).
  5-Amino-6-(5'-phosphoribosylamino)uracil <=> 5-Amino-6-(5'-phospho-D-ribitylamino)uracil. 5-Amino-6-(5'-phospho-D-ribitylamino)uracil + NADP+ <=> 5-Amino-6-(5'-phosphoribosylamino)uracil + NADPH + H+ (R03458, EC 1.1.1.193). Catalysed by diaminohydroxyphosphoribosylaminopyrimidine deaminase / 5-amino-6-(5-phosphoribosylamino)uracil reductase: ribD.
  D-Ribulose 5-phosphate <=> L-3,4-Dihydroxybutan-2-one 4-phosphate. D-Ribulose 5-phosphate <=> L-3,4-Dihydroxybutan-2-one 4-phosphate + Formate (R07281, EC 4.1.99.12). Catalysed by 3,4-dihydroxy 2-butanone 4-phosphate synthase / GTP cyclohydrolase II: ribB.
  5-Amino-6-(1-D-ribitylamino)uracil + L-3,4-Dihydroxybutan-2-one 4-phosphate <=> 6,7-Dimethyl-8-(D-ribityl)lumazine. 5-Amino-6-(1-D-ribitylamino)uracil + L-3,4-Dihydroxybutan-2-one 4-phosphate <=> 6,7-Dimethyl-8-(D-ribityl)lumazine + 2 H2O + Orthophosphate (R04457, EC 2.5.1.78). Catalysed by 6,7-dimethyl-8-ribityllumazine synthase: ribH (K3162_01945).
  4-Hydroxybenzoate + all-trans-Polyprenyl diphosphate <=> 4-Hydroxy-3-polyprenylbenzoate. all-trans-Polyprenyl diphosphate + 4-Hydroxybenzoate <=> 4-Hydroxy-3-polyprenylbenzoate + Diphosphate (R05000, EC 2.5.1.39). Catalysed by 4-hydroxybenzoate polyprenyltransferase: ubiA (K3162_04055).
  2-Polyprenyl-6-hydroxyphenol <=> 2-Polyprenyl-6-methoxyphenol. 2-Polyprenyl-6-hydroxyphenol + S-Adenosyl-L-methionine <=> 2-Polyprenyl-6-methoxyphenol + S-Adenosyl-L-homocysteine (R08769, EC 2.1.1.222). Catalysed by 2-polyprenyl-6-hydroxyphenyl methylase / 3-demethylubiquinone-9 3-methyltransferase: ubiG (K3162_06795).
  3-Demethylubiquinol <=> Ubiquinol. S-Adenosyl-L-methionine + 3-Demethylubiquinol <=> S-Adenosyl-L-homocysteine + Ubiquinol (R12657, EC 2.1.1.64). Catalysed by 2-polyprenyl-6-hydroxyphenyl methylase / 3-demethylubiquinone-9 3-methyltransferase: ubiG.
  3,4-Dihydroxy-L-phenylalanine <=> 4,5-seco-Dopa. 3,4-Dihydroxy-L-phenylalanine + Oxygen <=> 4,5-seco-Dopa (R08836, EC 1.13.11.-). Catalysed by 4,5-DOPA dioxygenase extradiol: ygiD (K3162_10125).
  Glycine <=> 5-Aminolevulinate. Succinyl-CoA + Glycine <=> 5-Aminolevulinate + CoA + CO2 (R00830, EC 2.3.1.37). Catalysed by 5-aminolevulinate synthase: hemA (K3162_12695).
  Uroporphyrinogen III <=> Precorrin 2. 2 S-Adenosyl-L-methionine + Uroporphyrinogen III <=> 2 S-Adenosyl-L-homocysteine + Precorrin 2 (R03194, EC 2.1.1.107). Catalysed by uroporphyrin-III C-methyltransferase: cobA (K3162_05085).
  Indoleglycerol phosphate <=> Indole. Indoleglycerol phosphate <=> Indole + D-Glyceraldehyde 3-phosphate (R02340, EC 4.2.1.20). Catalysed by tryptophan synthase alpha chain: trpA.
  L-Methionine <=> S-Adenosyl-L-methionine. Orthophosphate + Diphosphate + S-Adenosyl-L-methionine <=> ATP + L-Methionine + H2O (R00177, EC 2.5.1.6). Catalysed by S-adenosylmethionine synthetase: metK (K3162_09530).
  3-Methyl-2-oxobutanoic acid <=> 2-Dehydropantoate. 5,10-Methylenetetrahydrofolate + 3-Methyl-2-oxobutanoic acid + H2O <=> Tetrahydrofolate + 2-Dehydropantoate (R01226, EC 2.1.2.11). Catalysed by 3-methyl-2-oxobutanoate hydroxymethyltransferase: panB (K3162_13155).
  (R)-Pantoate + beta-Alanine <=> Pantothenate. ATP + (R)-Pantoate + beta-Alanine <=> AMP + Diphosphate + Pantothenate (R02473, EC 6.3.2.1). Catalysed by pantoate--beta-alanine ligase: panC (K3162_08920).
  L-Homoserine <=> O-Phospho-L-homoserine. ATP + L-Homoserine <=> ADP + O-Phospho-L-homoserine (R01771, EC 2.7.1.39). Catalysed by homoserine kinase type II: thrB (K3162_11425).
